One subsystem of SRR9222049.asm1 (Gibbons-Lab/2021_microbiome_course_data), a genome-scale metabolic model of an organism or community that the file does not name: 12 reactions and 19 genes.
The model file names no subsystems; reactions are grouped by the subsystem or pathway that their identifiers have in BiGG, VMH, KEGG or MetaCyc, so a group may be only a fragment of its pathway.

- L-Arginine [extracellular space] + ATP [cytosol] + H2O [cytosol] -> ADP [cytosol] + L-Arginine [cytosol] + H+ [cytosol] + Phosphate [cytosol]. L-arginine transport via ABC system (EC 3.6.3.21), encoded by k141_22_34 or k141_28_182 or k141_28_183 or k141_44_23 or k141_45_184 or (k141_26_8 and k141_28_182) or (k141_16_25 and k141_26_8 and k141_28_182).
- L-Asparagine [extracellular space] + ATP [cytosol] + H2O [cytosol] -> ADP [cytosol] + L-Asparagine [cytosol] + H+ [cytosol] + Phosphate [cytosol]. L-asparagine transport via ABC system, encoded by k141_22_34 or k141_28_182 or k141_28_183 or k141_44_23 or k141_45_184.
- ATP [cytosol] + Glycine [extracellular space] + H2O [cytosol] -> ADP [cytosol] + Glycine [cytosol] + H+ [cytosol] + Phosphate [cytosol]. Glycine transport via ABC system, encoded by k141_22_34 or k141_28_182 or k141_28_183 or k141_44_23 or k141_45_184.
- ATP [cytosol] + H2O [cytosol] + L-Lysine [extracellular space] -> ADP [cytosol] + H+ [cytosol] + L-Lysine [cytosol] + Phosphate [cytosol]. L-lysine transport via ABC system (EC 3.6.3.21), encoded by k141_22_34 or k141_28_182 or k141_28_183 or k141_44_23 or k141_45_184.
- ATP [cytosol] + H2O [cytosol] + Sodium [extracellular space] -> ADP [cytosol] + H+ [cytosol] + Sodium [cytosol] + Phosphate [cytosol]. NAabc, encoded by k141_28_90 or k141_30_142 or k141_45_255.
- ATP [cytosol] + H2O [cytosol] + Nitrate [extracellular space] -> ADP [cytosol] + H+ [cytosol] + Nitrate [cytosol] + Phosphate [cytosol]. NO3abc, encoded by k141_24_48 or (k141_24_46 and k141_24_47 and k141_24_48).
- ATP [cytosol] + H2O [cytosol] + L-Phenylalanine [extracellular space] -> ADP [cytosol] + H+ [cytosol] + L-Phenylalanine [cytosol] + Phosphate [cytosol]. PHEabc, encoded by k141_22_34 or k141_28_182 or k141_28_183 or k141_44_23 or k141_45_184.
- ATP [cytosol] + H2O [cytosol] + Raffinose [extracellular space] -> ADP [cytosol] + H+ [cytosol] + Phosphate [cytosol] + Raffinose [cytosol]. Raffinose transport via ABC system (import), encoded by k141_24_68 and k141_24_69.
- ATP [cytosol] + H2O [cytosol] + L-Serine [extracellular space] -> ADP [cytosol] + H+ [cytosol] + Phosphate [cytosol] + L-Serine [cytosol]. L-serine transport via ABC system, encoded by k141_22_34 or k141_28_182 or k141_28_183 or k141_44_23 or k141_45_184.
- ATP [cytosol] + H2O [cytosol] + L-Threonine [extracellular space] -> ADP [cytosol] + H+ [cytosol] + Phosphate [cytosol] + L-Threonine [cytosol]. L-threonine transport via ABC system, encoded by k141_22_34 or k141_28_182 or k141_28_183 or k141_44_23 or k141_45_184 or (k141_42_3 and k141_42_4 and k141_42_5 and k141_42_6).
- ATP [cytosol] + H2O [cytosol] + L-Tryptophan [extracellular space] -> ADP [cytosol] + H+ [cytosol] + Phosphate [cytosol] + L-Tryptophan [cytosol]. TRPabc, encoded by k141_22_34 or k141_28_182 or k141_28_183 or k141_44_23 or k141_45_184.
- ATP [cytosol] + H2O [cytosol] + L-Tyrosine [extracellular space] -> ADP [cytosol] + H+ [cytosol] + Phosphate [cytosol] + L-Tyrosine [cytosol]. TYRabc, encoded by k141_22_34 or k141_28_182 or k141_28_183 or k141_44_23 or k141_45_184.

Genes: k141_22_34, k141_28_182, k141_28_183, k141_44_23, k141_45_184, k141_26_8, k141_16_25, k141_28_90, k141_30_142, k141_45_255, k141_24_48, k141_24_46, k141_24_47, k141_24_68, k141_24_69, k141_42_3, k141_42_4, k141_42_5, k141_42_6

Subsystem: ATP-driven transport